59561.26 (emmamglass/ProbioticsAndWomensHealth): Vitamin B6 metabolism
Organism: Trueperella bernardiae
8 reactions and 5 genes.
The model file names no subsystems; reactions are grouped by the subsystem or pathway that their identifiers have in BiGG, VMH, KEGG or MetaCyc, so a group may be only a fragment of its pathway.
Identifiers like tpyo:X956_00245 are KEGG genes, often of other species, which seem to stand in for this genome's matching genes.

reaction | equation | compartment | EC | gene rule | PMID
rxn38692_c: 2.7.1.35 (Plastidal) | Pyridoxol + ATP <-> Pyridoxine phosphate + ADP + H+ | cytosol | 2.7.1.-, 2.7.1.35 | tpyo:X956_00245 | -
rxn38694_c: 2.7.1.35 (Plastidal) | PM + ATP <-> Pyridoxamine phosphate + ADP + H+ | cytosol | 2.7.1.35 | tpyo:X956_00245 | -
rxn38275_c: PYRIDOXINE-4-DEHYDROGENASE-RXN | NADP + Pyridoxol <-> NADPH + H+ + Pyridoxal | cytosol | 1.1.1.65 | rru:Rru_A1059 | -
rxn38691_c: Rxnbwi-11.D | Pyridoxal + ATP <-> Pyridoxal phosphate + ADP + H+ | cytosol | 2.7.1.35 | tpyo:X956_00245 | -
rxn03446_c: O-Phospho-4-hydroxy-L-threonine phospho-lyase (adding water) | 4-(Phosphonooxy)-threonine + H2O -> 4-Hydroxy-L-threonine + Phosphate | cytosol | 4.2.3.1 | tpy:CQ11_10270 | -
rxn03951_c: NAD-dependent threonine 4-phosphate dehydrogenase | NAD + 4-(Phosphonooxy)-threonine <-> 2-Amino-3-oxo-4-phosphonooxybutyrate + NADH + H+ | cytosol | 1.1.1.262 | rhj:HZY79_12550 | -
rxn05116_c: rxn05116 | H+ + 2-Amino-3-oxo-4-phosphonooxybutyrate -> 3-Amino-2-oxopropyl phosphate + CO2 | cytosol | - | rhj:HZY79_12550 | -
rxn03445_c: O-Phospho-4-hydroxy-L-threonine:2-oxoglutarate aminotransferase | 4-(Phosphonooxy)-threonine + 2-Oxoglutarate <-> 2-Oxo-3-hydroxy-4-phosphobutanoate + L-Glutamate | cytosol | 2.6.1.52 | tpyo:X956_01420 | -

Genes: tpyo:X956_00245, rru:Rru_A1059, tpy:CQ11_10270, rhj:HZY79_12550, tpyo:X956_01420